Butanoate metabolism in Chlamydia trachomatis L2b/Ams4
Subsystem of Path2Models BMID000000142837, a genome-scale metabolic model of Chlamydia trachomatis L2b/Ams4. It holds 5 reactions and 7 genes.
The model assigns no subsystems; reactions are grouped by the KEGG pathway of their KEGG reaction, so a group may be only a fragment of its pathway. Arrows are two-way because the pipeline did not curate directions.

- succinate(2-) + Ubiquinone ⇌ Ubiquinol + fumarate(2-) in the intracellular. Succinate:ubiquinone oxidoreductase (EC 1.3.5.1), encoded by L2BAMS4_00619 or L2BAMS4_00620 or L2BAMS4_00621. KEGG R02164.
- H(+) + butanoyl-CoA + NADPH ⇌ butanal + CoA + NADP(+) in the intracellular. butanal:NADP+ oxidoreductase (CoA-acylating) (EC 1.2.1.10, 1.2.1.57), no gene assigned. KEGG R01173.
- H(+) + butanal + NADPH ⇌ butan-1-ol + NADP(+) in the intracellular. R03545 (EC 1.1.1.-), no gene assigned. KEGG R03545.
- CoA + pyruvate ⇌ acetyl-CoA(4-) + formate in the intracellular. Acetyl-CoA:formate C-acetyltransferase (EC 1.97.1.4, 2.3.1.54), encoded by L2BAMS4_00251 or L2BAMS4_00252 or L2BAMS4_00253 or L2BAMS4_00585. KEGG R00212.
- H(+) + CO(2) + reduced ferredoxin + acetyl-CoA(4-) ⇌ CoA + oxidized ferredoxin + pyruvate in the intracellular. pyruvate:ferredoxin 2-oxidoreductase (CoA-acetylating) (EC 1.2.7.-, 1.2.7.1), encoded by L2BAMS4_00251 or L2BAMS4_00252 or L2BAMS4_00253 or L2BAMS4_00585. KEGG R01196.

Genes: L2BAMS4_00251, L2BAMS4_00252, L2BAMS4_00253, L2BAMS4_00585, L2BAMS4_00619, L2BAMS4_00620, L2BAMS4_00621